One subsystem of Capsella_grandiflora_SEED_model (dengxiao01/model_contorl), a genome-scale metabolic model of Capsella grandiflora: 5 reactions and 9 genes.
The model file names no subsystems; reactions are grouped by the subsystem or pathway that their identifiers have in BiGG, VMH, KEGG or MetaCyc, so a group may be only a fragment of its pathway.

reaction | equation | compartment | EC | gene rule | PMID
diphosphate phosphohydrolase | H2O + PPi <-> 2 Phosphate + H+ | cytosol_0 | 3.6.1.1 | (Cagra.23502s0004.1 or Cagra.1968s0050.1 or Cagra.0612s0088.1 or Cagra.0248s0132.1 or Cagra.15722s0002.1 or Cagra.0050s0014.1) or (Cagra.1725s0096.1 or Cagra.2238s0055.1 or Cagra.1361s0036.1) | -
diphosphate phosphohydrolase d0 | H2O + PPi <-> 2 Phosphate + H+ | stroma_0 | 3.6.1.1 | Cagra.23502s0004.1 or Cagra.1968s0050.1 or Cagra.0612s0088.1 or Cagra.0248s0132.1 or Cagra.15722s0002.1 or Cagra.0050s0014.1 | -
diphosphate phosphohydrolase g0 | H2O + PPi <-> 2 Phosphate + H+ | Golgi_0 | 3.6.1.1 | Cagra.1725s0096.1 or Cagra.2238s0055.1 or Cagra.1361s0036.1 | -
diphosphate phosphohydrolase v0 | H2O + PPi <-> 2 Phosphate + H+ | vacuole_0 | 3.6.1.1 | Cagra.1725s0096.1 or Cagra.2238s0055.1 or Cagra.1361s0036.1 | -
diphosphate phosphohydrolase w0 | H2O + PPi <-> 2 Phosphate + H+ | cell_Wall_0 | 3.6.1.1 | Cagra.1725s0096.1 or Cagra.2238s0055.1 or Cagra.1361s0036.1 | -

Subsystem: (aminomethyl)phosphonate degradation